Reactions with no subsystem in Helicobacter pylori
Subsystem of 210.7960 (emmamglass/ProbioticsAndWomensHealth), a genome-scale metabolic model of Helicobacter pylori. It holds 81 reactions and 60 genes.
Gene identifiers with a prefix, such as ntr:B0W44_04525, appear to be sequence matches in KEGG and can belong to other species.

- O2 + 4 Cytochrome c2+ + 4 H+ ⇌ 4 Cytochrome c3+ + 2 H2O in the cytosol. Cytochrome C Oxidase (EC 1.7.2.1, 1.9.3.1), encoded by ntr:B0W44_04525 or gst:HW35_16095 or rbar:AWN76_001580.
- 3 O2 + 12 H+ + 4 Cytochrome c2+ ⇌ 6 H2O + 4 Cytochrome c3+ in the cytosol. Ferrocytochrome C Oxygen Oxidoreductase, no gene assigned.
- Adenylylselenate + ATP ⇌ 3'-Phosphoadenylylselenate + ADP + H+ in the cytosol. ATP:adenylylsulfate 3'-phosphotransferase (EC 2.7.1.25), encoded by ahu:A6A40_03165 or aol:S58_11700 or pmob:HG718_01310 or bra:BRADO1063.
- 1,3-Bisphospho-D-glycerate + H2O → 3-Phosphoglycerate + Phosphate + H+ in the cytosol. Acylphosphatase (EC 3.6.1.7), encoded by kol:Kole_0583.
- Monocarboxylic acid amide + H2O ⇌ NH3 + Carboxylic acid in the cytosol. Monocarboxylic acid amide amidohydrolase (EC 3.5.1.4), encoded by vei:Veis_0353 or heg:HPGAM_01645.
- tRNA uridine + C15812 + ATP ⇌ tRNA containing s2U + C15811 + PPi + AMP in the cytosol. [enzyme]-S-sulfanylcysteine:tRNA-uridine sulfurtransferase(ATP-hydrolysing) (EC 2.8.1.4), encoded by hpl:HPB8_144 or hpi:hp908_0015.
- 2 GTP ⇌ 2 PPi + 2 H+ + cdiGMP in the cytosol. Pled (EC 2.7.7.65), encoded by hmc:HYPMC_1121 or mev:Metev_1159 or salq:SYNTR_2283 or spdr:G6053_08990 or gao:A2G06_00385 or slac:SKTS_23530.
- cdiGMP + H2O ⇌ 5'-Phosphoguanylyl(3'->5')guanosine + H+ in the cytosol. Phosphodiesterase (Misleading) (EC 3.1.4.52), encoded by sks:FCN78_13890 or mad:HP15_p187g91.
- Citrate ⇌ Isocitrate in the cytosol. Aconitate Hydratase, Glyoxysome (EC 4.2.1.3), encoded by hpd:KHP_0548.
- Vitamin K + NADH + H+ ⇌ Reduced Vitamin K + NAD in the cytosol. NADH:(quinone-acceptor) oxidoreductase (EC 1.6.5.2), encoded by nfl:COO91_09406.
- 2 H+ + 2 Reducedferredoxin ⇌ H2 + 2 Oxidizedferredoxin in the cytosol. (FeFe)-hydrogenase (EC 1.12.7.2, 1.12.99.-), encoded by vai:BU251_04515 or atm:ANT_22050.
- CO2 + H+ + Succinyl-CoA + Reducedferredoxin ⇌ CoA + 2-Oxoglutarate + Oxidizedferredoxin in the cytosol. 2-oxoglutarate synthase (EC 1.2.7.3), encoded by hpa:HPAG1_0570 or hpj:jhp_0536 or hpj:jhp_0539 or hpi:hp908_0599.
- NADP + 2 H+ + Oxalosuccinate ⇌ NADPH + CO2 + 2-Oxoglutarate in the cytosol. Oxalosuccinate Carboxy-Lyase (2-Oxoglutarate-Forming) (EC 1.1.1.42), no gene assigned.
- 10 H+ + 5 2-C-methyl-D-erythritol2-4-cyclodiphosphate + 2 Reducedferredoxin ⇌ 5 H2O + 5 1-Hydroxy-2-methyl-2-butenyl 4-diphosphate + 2 Oxidizedferredoxin in the cytosol. E 4 Hydroxy 3 Methylbut 2 En 1 Yl Diphosphate Oxidized Ferredoxin Oxidoreductase Hydrating, no gene assigned.
- 12 Reduced-ferredoxins + 40 H2O + 40 ATP + N2 ⇌ 12 Oxidized-ferredoxins + 40 ADP + 40 Phosphate + 2 NH3 + 26 H+ + 3 H2 in the cytosol. rxn41598_c (EC 1.18.6.2), no gene assigned.
- N-Acetylmuramoyl-Ala + H2O ⇌ N-Acetyl-D-muramoate + L-Alanine in the cytosol. N-Acetylmuramoyl-Ala amidohydrolase (EC 3.5.1.28), encoded by top:TOPB45_0428 or hpy:HP0772 or bcoh:BC6307_16085.
- 0.5 L-Alanine + 0.25 L-Arginine + 0.5 L-Asparagine + 0.5 L-Aspartate + 0.05 L-Cysteine + 0.25 L-Glutamine + 0.5 L-Glutamate + 0.5 Glycine + 0.05 L-Histidine + 0.5 L-Isoleucine + 0.5 L-Leucine + 0.5 L-Lysine + 0.25 L-Methionine + 0.5 L-Phenylalanine + 0.25 L-Proline + 0.5 L-Serine + 0.5 L-Threonine + 0.05 L-Tryptophan + 0.25 L-Tyrosine + 0.5 L-Valine + H2O + 20 ATP → Protein biosynthesis + 20 ADP + 20 Phosphate in the cytosol. Protein biosynthesis, no gene assigned.
- 0.4 Protein biosynthesis + 0.15 RNA transcription + 0.05 DNA replication + 0.05 Lipid + 0.2 Cofactor Pool + 20 H2O + 20 ATP → Biomass + 20 ADP + 20 Phosphate in the cytosol. Biomass Reaction, no gene assigned.
- Acyl-[acyl-carrier protein] + NADP ⇌ trans-2,3-Dehydroacyl-[acyl-carrier protein] + NADPH + H+ in the cytosol. 1.3.1.10-RXN (EC 1.3.1.104, 1.3.1.39), encoded by hpj:jhp_0181.
- Adenosine 3-5-bisphosphate + H2O → Phosphate + AMP in the cytosol. 3'(2'),5'-BISPHOSPHATE-NUCLEOTIDASE-RXN (EC 3.1.3.7), encoded by capn:CBG49_08815 or kst:KSMBR1_2007 or dat:HRM2_10850.
- Se-Methylselenocysteine + (5-L-Glutamyl)-peptide ⇌ 5-L-Glutamyl-Se-methylselenocysteine + Peptide in the cytosol. (5-L-Glutamyl)-Peptide:Se-Methylselenocysteine 5-Glutamyltransferase (EC 2.3.2.2), encoded by hpq:hp2017_1071.
- Leukotriene C4 + H2O ⇌ LTD4 + 2-Aminoglutaric acid in the cytosol. gamma-glutamyltranspeptidase family protein (EC 2.3.2.2), encoded by hpq:hp2017_1071.
- 2-Aminoglutaric acid + H+ + L-3-Cyanoalanine → gamma-Glutamyl-3-aminopropiononitrile + H2O + CO2 in the cytosol. Gamma Glutamyl Beta Aminopropiononitrile Amidohydrolase, encoded by hpq:hp2017_1071.
- Methanol + H2O2 → Formaldehyde + 2 H2O in the cytosol. Methanol Hydrogen Peroxide Oxidoreductase (EC 1.11.1.21, 1.11.1.6, 1.11.1.7), encoded by hpj:jhp_0437 or hey:MWE_0565.
- NAD + 4-(Phosphonooxy)-threonine → NADH + CO2 + 3-Amino-2-oxopropyl phosphate in the cytosol. 4-(phosphonooxy)threonine:NAD oxidoreductase (EC 1.1.1.262), encoded by rhj:HZY79_12550 or hpj:jhp_1490.
- dTDPglucose ⇌ dTDP-galactose in the cytosol. dTDPglucose 4-epimerase (EC 5.1.3.2), encoded by hca:HPPC18_05415.
- D-Glucuronyl-N-acetyl-1,3-beta-D-galactosaminylproteoglycan + UDP-N-acetyl-D-galactosamine ⇌ N-Acetyl-beta-D-galactosaminyl-1,4-beta-D-glucuronyl-N-acetyl-1,3- beta-D-galactosaminylproteoglycan + UDP in the cytosol. Udp-N-Acetyl-D-Galactosamine:D-Glucuronyl-N-Acetyl-1,3-Beta-D-Galactosaminylproteoglycan Beta-1,4-N-Acetylgalactosaminyltransferase (EC 2.4.1.175), encoded by this:HZT40_01845.
- N-Acetyl-beta-D-galactosaminyl-(1->4)-beta-D- glucuronosylproteoglycan + UDPglucuronate ⇌ beta-D-Glucuronosyl-(1->3)-N-acetyl-beta-D-galactosaminyl-(1->4)- beta-D-glucuronosylproteoglycan + UDP in the cytosol. Alpha-D-Glucuronate:N-Acetyl-Beta-D-Galactosaminyl-(1->4)-Beta-D-Glucuronosyl-Proteoglycan 3-Beta-Glucuronosyltransferase (EC 2.4.1.226), encoded by this:HZT40_01845.
- 3 Quinolinate + H+ + 5 PRPP → 13 CO + 6 PPi + 3 Nicotinate ribonucleotide in the cytosol. Nicotinate Nucleotide Pyrophosphate Phosphoribosyltransferase Carboxylating, encoded by hpyb:HPOKI102_00485.
- NADP + 6-O-phosphonato-alpha-D-glucopyranose ⇌ NADPH + H+ + 6-phospho-D-glucono-1-5-lactone in the cytosol. Glucose 6-Phosphate Dehydrogenase (G6P-A) (EC 1.1.1.49), encoded by hca:HPPC18_05455.
- N-Acetyl-beta-D-glucosamine + ATP ⇌ 2-acetamido-2-deoxy-1-O-phosphonato-alpha-D-glucopyranose + ADP + H+ in the cytosol. ATP:N-acetyl-D-glucosamine 1-phosphotransferase (EC 2.7.1.162), encoded by rva:Rvan_3095.
- H2S2O3 + O-Acetyl-L-serine + trdrd ⇌ Sulfite + Acetate + H+ + L-Cysteine + trdox in the cytosol. O3-Acetyl-L-serine acetate-lyase (adding hydrogen sulfide) (EC 2.5.1.47, 2.5.1.49), encoded by hca:HPPC18_00555.
- 3 H2O + NADP + H2S ⇌ NADPH + 5 H+ + Sulfite in the cytosol. Hydrogen Sulfide Nadp Oxidoreductase, no gene assigned.
- Cobalt-precorrin 6B + 2 S-Adenosyl-L-methionine ⇌ Cobalt-precorrin 8 + CO2 + 2 S-Adenosyl-homocysteine + H+ in the cytosol. precorrin-6Y C5,15-methyltransferase (decarboxylating) (EC 2.1.1.132), encoded by pbq:C3V37_02295.
- 4-Carboxy-4-hydroxy-2-oxoadipate ⇌ 4-Carboxy-2-oxo-3-hexenedioate + H2O in the cytosol. 4-Carboxy-4-hydroxy-2-oxoadipate hydro-lyase (EC 4.2.1.80), encoded by ebw:BWG_0239.
- Base Q + tRNA guanine ⇌ tRNA queuine + Guanine in the cytosol. tRNA-guanine:queuine tRNA-ribosyltransferase (EC 2.4.2.29), encoded by hpi:hp908_0295 or psf:PSE_3210.
- Purine + Ribose 1-phosphate → Nebularine + Phosphate in the cytosol. Purine-Nucleoside:Phosphate Ribosyltransferase (EC 2.4.2.1), encoded by hph:HPLT_05885 or gfo:GFO_1416.
- Lipoamide + H+ + 3-Methyl-2-oxobutanoate → S-(2-Methylpropionyl)-dihydrolipoamide + CO2 in the cytosol. 3-Methyl-2-Oxobutanoate:Lipoamide Oxidoreductase(Decarboxylating And Acceptor-2-Methylpropanoylating) (EC 1.2.4.4), encoded by vbs:EGM51_15505.
- 2-Oxo-3-methylvalerate + H+ + Lipoamide ⇌ S-(2-Methylbutanoyl)-dihydrolipoamide + CO2 in the cytosol. 2-oxoisovalerate dehydrogenase, putative / 3-methyl-2-oxobutanoate dehydrogenase, putative / branched-chain alpha-keto acid dehydrogenase E1 alpha subunit, putative (EC 1.2.4.4), encoded by vbs:EGM51_15505.
- Plastoquinol-9 + 2 Oxidized plastocyanin ⇌ Plastoquinone A + 2 Reduced plastocyanin + 2 H+ in the cytosol. Plastoquinol:oxidized-plastocyanin oxidoreductase (EC 1.10.9.1), encoded by gbm:Gbem_1088.
- Plastoquinol-1 + 2 Oxidized plastocyanin ⇌ Plastoquinone-1 + 2 H+ + 2 Reduced plastocyanin in the cytosol. Plastoquinol:oxidized-plastocyanin oxidoreductase (EC 1.10.9.1), encoded by gbm:Gbem_1088.
- Selenomethionine + H2O + ATP ⇌ Se-Adenosylselenomethionine + Phosphate + PPi + H+ in the cytosol. Atp:L-Selenomethione S-Adenosyltransferase (EC 2.5.1.6), encoded by hpj:jhp_0183.
- tRNA with a 3' cytidine + CTP ⇌ tRNA with a 3' CC + PPi + H+ in the cytosol. CTP:tRNA cytidylyltransferase (EC 2.7.7.72), encoded by ccha:ELD05_04850.
- tRNA with a 3' CC + ATP ⇌ tRNA with a 3' CCA end + PPi + H+ in the cytosol. ATP:tRNA adenylyltransferase (EC 2.7.7.72), encoded by ccha:ELD05_04850.
- O2 + L-Malate → H2O2 + Oxaloacetate in the cytosol. Malate Oxidase (EC 1.1.3.3), encoded by hpq:hp2017_0092.
- 1,2-Diacyl-sn-glycerol ditetradecanoyl + UDP-glucose ⇌ Monoglucosyl-1,2 dimyristoylglycerol + UDP in the cytosol. myristoyl-UDP-glucosyltransferase (monoglucosyl), no gene assigned.
- UDP-glucose + Monoglucosyl-1,2 dimyristoylglycerol ⇌ Diglucosyl-1,2 dimyristoylglycerol + UDP in the cytosol. myristoyl-UDP-glucosyltransferase (diglucosyl), no gene assigned.
- 0.005 Phosphatidylglycerophosphate dihexadecanoyl + 0.005 Phosphatidylglycerophosphate ditetradecanoyl + 0.005 Phosphatidylglycerol dioctadecanoyl + 0.005 Diglucosyl-1,2 dipalmitoylglycerol + 0.005 Diglucosyl-1,2 dimyristoylglycerol + 0.005 Monoglucosyl-1,2 dipalmitoylglycerol + 0.005 Monoglucosyl-1,2 dimyristoylglycerol → Lipid in the cytosol. Lipid composition, no gene assigned.
- ProtoporphyrinogenIX ⇌ 6 H+ + Protoporphyrin in the cytosol. protoporphyrinogen oxidase anaerobic, no gene assigned.
- 3 Fumarate + ProtoporphyrinogenIX ⇌ 3 Succinate + Protoporphyrin in the cytosol. protoporphyrinogen oxidase (anaerobic) (EC 1.3.3.4), no gene assigned.
- 0.5 CTP + 0.5 UTP + 2 ATP + 0.5 GTP + H2O → RNA transcription + 2 ADP + 2 Phosphate + PPi in the cytosol. RNA transcription, no gene assigned.
- 1,2-Diacyl-sn-glycerol dihexadecanoyl + ATP ⇌ 1,2-dihexadecanoyl-sn-glycerol 3-phosphate + ADP in the cytosol. diacylglycerol kinase (n-C16:0) (EC 2.7.1.107), no gene assigned.
- CTP + 1,2-dihexadecanoyl-sn-glycerol 3-phosphate ⇌ CDP-1,2-dihexadecanoylglycerol + PPi + H+ in the cytosol. CDP-diacylglycerol synthetase (n-C16:0) (EC 2.7.7.41), no gene assigned.
- Glycerol-3-phosphate + CDP-1,2-dihexadecanoylglycerol ⇌ CMP + Phosphatidylglycerophosphate dihexadecanoyl in the cytosol. Phosphatidylglycerol synthase (n-C16:0) (EC 2.7.8.5), no gene assigned.
- H2O + 1,2-dihexadecanoyl-sn-glycerol 3-phosphate ⇌ H+ + Palmitate + 2-hexadecanoyl-sn-glycerol 3-phosphate in the cytosol. Phospholipase A1 (phosphatidate, n-C16:0) (periplasm) (EC 3.1.1.32), no gene assigned.
- 2-hexadecanoyl-sn-glycerol 3-phosphate + H2O ⇌ 2 H+ + Glycerol-3-phosphate + Palmitate in the cytosol. Lysophospholipase L2 (2-acylglycerophosphotidate, n-C16:0) (EC 3.1.1.5), no gene assigned.
- CDP-1,2-ditetradecanoylglycerol + Glycerol-3-phosphate ⇌ Phosphatidylglycerophosphate ditetradecanoyl + CMP in the cytosol. Phosphatidylglycerol synthase (n-C14:0) (EC 2.7.8.5), no gene assigned.
- Glycerol-3-phosphate + beta-D-Glucose ⇌ Glycerol + beta-D-Glucose 6-phosphate in the cytosol. Sn-Glycerol-3-Phosphate:D-Glucose 6-Phosphotransferase (EC 2.7.1.142), no gene assigned.
- 2 Phosphatidylglycerol dioctadecanoyl ⇌ cardiolipin tetraoctadecanoyl + Glycerol in the cytosol. cardiolipin synthase (periplasmic, n-C18:0), no gene assigned.
- cardiolipin tetraoctadecanoyl + H2O ⇌ 1,2-dioctadecanoyl-sn-glycerol 3-phosphate + Phosphatidylglycerol dioctadecanoyl in the cytosol. cardiolipin hydrolase (periplasm, n-C18:0), no gene assigned.
- H2O + 1,2-dioctadecanoyl-sn-glycerol 3-phosphate ⇌ 1-octadecanoyl-sn-glycerol 3-phosphate + 2 H+ + ocdca in the cytosol. Phospholipase A2 (phosphatidate, n-C18:0) (periplasm) (EC 3.1.1.4), no gene assigned.
- H2O + 1-octadecanoyl-sn-glycerol 3-phosphate ⇌ H+ + Glycerol-3-phosphate + ocdca in the cytosol. Lysophospholipase L1 (2-acylglycerophosphotidate, n-C18:0) (periplasm) (EC 3.1.1.5), no gene assigned.
- 2-tetradecanoyl-sn-glycerol 3-phosphate + H2O ⇌ 2 H+ + Glycerol-3-phosphate + Myristic acid in the cytosol. Lysophospholipase L2 (2-acylglycerophosphotidate, n-C14:0) (EC 3.1.1.5), no gene assigned.
- 1,2-ditetradecanoyl-sn-glycerol 3-phosphate + H2O ⇌ H+ + Myristic acid + 2-tetradecanoyl-sn-glycerol 3-phosphate in the cytosol. Phospholipase A1 (phosphatidate, n-C14:0) (periplasm) (EC 3.1.1.32), no gene assigned.
- 0.005 Pyridoxol + 0.005 Folate + 0.005 Mn2+ + 0.005 Na+ + 0.005 Ca2+ + 0.005 K+ + 0.005 Cl- + 0.005 BIOT + 0.005 PAN + 0.005 Nicotinamide + 0.005 ABEE + 0.005 Riboflavin + 0.005 Thiamin + 0.005 Co2+ + 0.005 Mg + 0.005 Fe2+ + 0.005 Acetyl-CoA + 0.0005 CoA + 0.0005 FAD + 0.005 NAD + 0.005 NADH + 0.005 NADP + 0.005 NADPH + 0.005 ATP + 0.005 ADP + 0.5 Phosphate + 0.005 PPi + 0.005 GTP + 0.005 GDP → Cofactor Pool in the cytosol. Cofactor Pool, no gene assigned.
- 3 H2O + 3 NADPH + Selenide ⇌ 3 NADP + 10 H+ + Selenite in the cytosol. Hydrogen selenide:NADP+ oxidoreductase (EC 1.8.1.2), no gene assigned.
- UDP-glucose + 1,2-Diacyl-sn-glycerol dihexadecanoyl ⇌ UDP + Monoglucosyl-1,2 dipalmitoylglycerol in the cytosol. palmitoyl-UDP-glucosyltransferase (monoglucosyl), no gene assigned.
- Monoglucosyl-1,2 dipalmitoylglycerol + UDP-glucose ⇌ Diglucosyl-1,2 dipalmitoylglycerol + UDP in the cytosol. palmitoyl-UDP-glucosyltransferase (diglucosyl), no gene assigned.
- 8 NADH + PPi + AMP + 9 Acetyl-CoA + 9 H+ + 8 FADH2 → ocdca + 8 H2O + ATP + 8 NAD + 9 CoA + 8 FAD in the cytosol. Fatty acid oxidation (octadecanoate), no gene assigned.
- 7 NADH + PPi + AMP + 8 Acetyl-CoA + 8 H+ + 7 FADH2 → 7 H2O + ATP + 7 NAD + 8 CoA + 7 FAD + Palmitate in the cytosol. Fatty acid oxidation (n-C16:0), no gene assigned.
- 6 NADH + PPi + AMP + 7 Acetyl-CoA + 7 H+ + 6 FADH2 → Myristic acid + 6 H2O + ATP + 6 NAD + 7 CoA + 6 FAD in the cytosol. Fatty acid oxidation (tetradecanoate), no gene assigned.
- dATP + 0.5 dCTP + TTP + 0.5 dGTP + 4 ATP + H2O → DNA replication + 4 ADP + 4 Phosphate + PPi in the cytosol. DNA replication, no gene assigned.
- 3 Nitrite ⇌ H2O + H+ + Nitrate + 2 NO in the cytosol. Nitrite:Nitrite Oxidoreductase (EC 1.7.6.1), no gene assigned.
- 2 NO + NADH-P-OR-NOP + 2 O2 ⇌ 2 Nitrate + NAD(P)+ + H+ in the cytosol. Nitric Oxide,Nad(P)H:Oxygen Oxidoreductase (EC 1.14.12.17), no gene assigned.
- 4 O2 + 2 L-Arginine + 4 H+ + 3 Reduced-flavodoxins ⇌ 4 H2O + 2 Citrulline + 2 NO + 3 Oxidized-flavodoxins in the cytosol. rxn40643_c (EC 1.14.14.47), no gene assigned.
- H2O [extracellular] + ATP [cytosol] + 2 K+ [extracellular] + 3 Na+ [extracellular] ⇌ ADP [cytosol] + Phosphate [cytosol] + H+ [cytosol] + 2 K+ [cytosol] + 3 Na+ [cytosol]. Sodium Pump (EC 3.6.3.9, 7.2.2.l), no gene assigned.
- H2O + 5-Methyltetrahydrofolate → 4 H+ + 10-Formyltetrahydrofolate in the cytosol. Methenyltetrahydrofolate cyclohydrolase (EC 3.5.4.9), no gene assigned.
- ATP + 1,2-Diacyl-sn-glycerol ditetradecanoyl ⇌ ADP + 1,2-ditetradecanoyl-sn-glycerol 3-phosphate in the cytosol. diacylglycerol kinase (n-C14:0) (EC 2.7.1.107), no gene assigned.
- CDP-1,2-ditetradecanoylglycerol + H2O ⇌ CMP + H+ + 1,2-ditetradecanoyl-sn-glycerol 3-phosphate in the cytosol. CDP-Diacylglycerol pyrophostatase (n-C14:0) (EC 3.6.1.26), no gene assigned.
- Carboxybiotin-carboxyl-carrier protein + Acetyl-CoA ⇌ Holo-[carboxylase] + Malonyl-CoA in the cytosol. Acetyl-Coa Carboxylase (Biotin-Dependent) (EC 6.4.1.2), encoded by hpj:jhp_0504 or hca:HPPC18_04675.
- ATP + H2CO3 + Holo-[carboxylase] ⇌ ADP + Phosphate + H+ + Carboxybiotin-carboxyl-carrier protein in the cytosol. biotin carboxylase (EC 6.3.4.14), encoded by hpj:jhp_1011.